One subsystem of Model Exported from COBRA Toolbox (emilpaulitz/PCM), a genome-scale metabolic model of an organism or community that the file does not name: 5 reactions and 10 genes.

- 2 Adenosine 5-triphosphate + Ammonia + Bicarbonate => 2 Adenosine 5-diphosphate + Orthophosphate + 2 H+, proton + Carbamoyl phosphate in the chloroplast. rxn07456 (EC 6.3.5.5), encoded by LOC100193467 or LOC100273931 or lcl_NC_050098.1_prot_XP_008675376.1_5429 or lcl_NC_050103.1_prot_XP_008656602.1_3089.
- N-(L-Arginino)succinate <=> L-Arginine + 2 H+, proton + Fumarate in the chloroplast. 2-(Nomega-L-arginino)succinate arginine-lyase (fumarate-forming) (EC 4.3.2.1), no gene assigned.
- H2O, water + L-Arginine <=> L-Ornithine + Urea in the chloroplast. L-arginine amidinohydrolase (EC 3.5.3.1), encoded by lcl_NC_050105.1_prot_NP_001140646.1_1781. Imported from aragem model, gpr from Uniprot
- L-Ornithine + Carbamoyl phosphate <=> Orthophosphate + L-Citrulline in the chloroplast. Carbamoyl-phosphate:L-ornithine carbamoyltransferase (EC 2.1.3.3), encoded by LOC100280306 or LOC100284885.
- Adenosine 5-triphosphate + Aspartate + L-Citrulline => Diphosphate, Pyrophosphate + Adenosine 5-monophosphate + N-(L-Arginino)succinate in the chloroplast. L-Citrulline:L-aspartate ligase (AMP-forming) (EC 6.3.4.5), encoded by LOC100274106 or lcl_NC_050105.1_prot_NP_001141957.1_875 or lcl_NC_050105.1_prot_XP_008661640.1_874.

Subsystem: MetaCyc:urea cycle